One subsystem of SRR9275262.asm1 (Gibbons-Lab/2021_microbiome_course_data), a genome-scale metabolic model of an organism or community that the file does not name: 6 reactions and 8 genes.
The model file names no subsystems; reactions are grouped by the subsystem or pathway that their identifiers have in BiGG, VMH, KEGG or MetaCyc, so a group may be only a fragment of its pathway.

1. 1,3-propanediol dehydrogenase, EC 1.1.1.202
   3-Hydroxypropanal + H+ + NADH <-> 1,3-Propanediol + NAD+  (cytosol)
   Genes: k141_36_69
   Rhea 23188, 23189; KEGG R03119; MetaNetX MNXR94691

2. Isobutyryl-CoA mutase, EC 5.4.99.13
   Butanoyl-CoA <-> Isobutyryl-CoA  (cytosol)
   Genes: k141_133_45
   Rhea 13141, 13142; KEGG R01181; MetaNetX MNXR100777

3. Inositol 2-dehydrogenase, EC 1.1.1.18
   Myo-Inositol + NAD+ -> 2-Inosose + H+ + NADH  (cytosol)
   Rhea 16949, 16950; KEGG R01183; MetaNetX MNXR100842

4. 3-oxoacid CoA-transferase (Succinyl-CoA: acetoacetate), EC 2.8.3.5
   Acetoacetate + Succinyl-CoA <-> Acetoacetyl-CoA + Succinate  (cytosol)
   Genes: k141_12_278
   Rhea 25480, 25481; KEGG R00410; MetaNetX MNXR102148

5. Fumarate reductase / succinate dehydrogenase (irreversible) (periplasmic, membrane potential dissipating)
   2 H+ [periplasm] + Menaquinone 8 [cytosol] + Succinate [cytosol] -> Fumarate [cytosol] + 2 H+ [cytosol] + Menaquinol 8 [cytosol]
   Genes: k141_12_231 or (k141_36_56 and k141_36_57 and k141_36_58)
   MetaNetX MNXR99638

6. Pyruvate,phosphate dikinase., EC 2.7.9.1
   ATP + Phosphate + Pyruvate -> AMP + H+ + Phosphoenolpyruvate + Diphosphate  (cytosol)
   Genes: k141_156_54
   Rhea 10756, 10757; KEGG R00206; MetaNetX MNXR103107

Genes: k141_36_69, k141_12_231, k141_36_56, k141_36_57, k141_36_58, k141_133_45, k141_12_278, k141_156_54

Subsystem: Central Metabolism